Phospholipid Biosynthesis CL(14:1(11Z)/15:1(11Z)/20:1(11Z)/23:1(11Z)) (PW759121)

Organism: Escherichia coli
Category: Metabolic

Summary:
Phospholipids are membrane components in E. coli. The major phospholipids of E. coli are phosphatidylethanolamine, phosphatidylglycerol and cardiolipin. All phospholipids contain sn-glycerol-3-phosphate esterified with fatty acids at the sn-1 and sn-2 positions. The reaction starts from a glycerone phosphate (dihydroxyacetone phosphate) produced in glycolysis. The glycerone phosphate is transformed to a sn-glycerol 3-phosphate (glycerol 3 phosphate) by NADPH driven glycerol-3-phosphate dehydrogenase. Sn-glycerol 3-phosphate is transformed to a 1-acyl-sn-glycerol 3-phosphate(1-oleyl-2-lyso-phosphatidate , 1-palmitoylglycerol 3-phosphate , 1-stearoyl-sn-glycerol 3-phosphate). This can be achieve by a sn-glycerol-3-phosphate 1-0-acyltransferase that interacts either with a long-chain acyl-CoA or with an acyl-[acp]. The 1-acyl-sn-glycerol 3-phosphate is transformed into a 1,2-diacyl-sn-glycerol 3-phosphate through a 1-acylglycerol-3-phosphate O-acyltransferase. This compound is then converted into a CPD-diacylglycerol through a CTP (phosphatidate cytididyltransferase. CPD-diacylglycerol can be transformed either to a L-1-phosphatidylserine or a L-1-phosphatidylglycerol-phosphate through a phosphatidylserine synthase or a phosphatidylglycerophosphate synthase respectively. The L-1-phosphatidylserine transforms into L-1-phosphatidylethanolamine through a phosphatidylserine decarboxylase, o the other hand L-1-phosphatidylglycerol-phosphate gets transformed into a L-1-phosphatidyl-glycerol through a phosphatidylglycerophosphatase. These 2 products combines produce a cardiolipin and a ethanolamine. The L-1 phosphatidyl-glycerol can also interact with cardiolipin synthase resulting in a glycerol and a cardiolipin.

References:
PMID 26443744